Valine, leucine, and isoleucine metabolism in Ureaplasma urealyticum serovar 2 str ATCC 27814
Subsystem of AGORA2 Ureaplasma urealyticum serovar 2 str ATCC 27814, a genome-scale metabolic model of Ureaplasma urealyticum serovar 2 str ATCC 27814, version 2.01. It holds 4 reactions.

reaction | equation | compartment | EC | gene rule | PMID
L-leucine:NAD+ oxidoreductase(deaminating) | H2O + L-leucine + NAD+ <=> 4-methyl-2-oxopentanoate + H+ + NADH + Ammonium | cytosol | 1.4.1.9 | - | -
2-oxoisovalerate dehydrogenase (acylating; 4-methyl-2-oxopentaoate) | 4-methyl-2-oxopentanoate + CoA + NAD+ <=> CO2 + Isovaleryl-CoA + NADH | cytosol | 1.2.1.25 | - | -
ile-L[c]:nad[c]+ oxidoreductase(deaminating) | H2O + L-isoleucine + NAD+ <=> 3-methyl-2-oxopentanoate + H+ + NADH + Ammonium | cytosol | 1.4.1.9 | - | -
2-oxoisovalerate dehydrogenase (acylating; 3-methyl-2-oxopentanoate) | 3-methyl-2-oxopentanoate + CoA + NAD+ => 2-methylbutanoyl-CoA(4-) + CO2 + NADH | cytosol | 1.2.1.25 | - | -